Bacteroides_thetaiotaomicron_VPI-5482_SEED_model (mikacashman/CallingApp): D-Glutamine and D-glutamate metabolism
Organism: Bacteroides thetaiotaomicron
3 reactions and 3 genes.
The model file names no subsystems; reactions are grouped by the subsystem or pathway that their identifiers have in BiGG, VMH, KEGG or MetaCyc, so a group may be only a fragment of its pathway.

reaction | equation | compartment | EC | gene rule | PMID
rxn00193_c0: L-Glutamate racemase | L-Glutamate <=> D-Glutamate | cytosol_0 | 5.1.1.3 | kb|g.436.peg.3111 | -
rxn02008_c0: UDP-N-acetylmuramoyl-L-alanine:D-glutamate ligase(ADP-forming) | UDP-N-acetylmuramoyl-L-alanine + D-Glutamate + ATP => H+ + Phosphate + UDP-N-acetylmuramoyl-L-alanyl-D-glutamate + ADP | cytosol_0 | 6.3.2.9 | kb|g.436.peg.2476 | -
rxn02286_c0: UDP-N-acetylmuramate:L-alanine ligase (ADP-forming) | UDP-MurNAc + ATP + L-Alanine => UDP-N-acetylmuramoyl-L-alanine + H+ + Phosphate + ADP | cytosol_0 | 6.3.2.8 | kb|g.436.peg.2375 | -